# Biosynthesis of amino acids - Candidatus Vidania fulgoroideorum
KEGG pathway vfg01230
Organism: Candidatus Vidania fulgoroideorum (Prokaryotes > Bacteria > Betaproteobacteria > Vidania)
Projected from a reference pathway through KEGG orthologs, so not all of it need apply to this organism.
Only part of this genome's gene assignments is listed here.
Class: Pathway map

Lysine biosynthesis, succinyl-DAP pathway, aspartate => lysine (module M00016, complete in this genome)
1. L-Aspartate => 4-Phospho-L-aspartate. ATP + L-Aspartate <=> ADP + 4-Phospho-L-aspartate (R00480, EC 2.7.2.4). Catalysed by aspartate kinase: C9I84_037.
2. 4-Phospho-L-aspartate => L-Aspartate 4-semialdehyde. L-Aspartate 4-semialdehyde + Orthophosphate + NADP+ <=> 4-Phospho-L-aspartate + NADPH + H+ (R02291, EC 1.2.1.11). Catalysed by aspartate-semialdehyde dehydrogenase: C9I84_065.
3. L-Aspartate 4-semialdehyde => (2S,4S)-4-Hydroxy-2,3,4,5-tetrahydrodipicolinate. L-Aspartate 4-semialdehyde + Pyruvate <=> (2S,4S)-4-Hydroxy-2,3,4,5-tetrahydrodipicolinate + H2O (R10147, EC 4.3.3.7). Catalysed by 4-hydroxy-tetrahydrodipicolinate synthase: C9I84_035.
4. (2S,4S)-4-Hydroxy-2,3,4,5-tetrahydrodipicolinate => 2,3,4,5-Tetrahydrodipicolinate. 2,3,4,5-Tetrahydrodipicolinate + NAD+ + H2O <=> (2S,4S)-4-Hydroxy-2,3,4,5-tetrahydrodipicolinate + NADH + H+ (R04198, EC 1.17.1.8). Catalysed by 4-hydroxy-tetrahydrodipicolinate reductase: C9I84_139. Alternatively: 2,3,4,5-Tetrahydrodipicolinate + NADP+ + H2O <=> (2S,4S)-4-Hydroxy-2,3,4,5-tetrahydrodipicolinate + NADPH + H+ (R04199, EC 1.17.1.8). Catalysed by 4-hydroxy-tetrahydrodipicolinate reductase: C9I84_139.
5. 2,3,4,5-Tetrahydrodipicolinate => N-Succinyl-2-L-amino-6-oxoheptanedioate. Succinyl-CoA + 2,3,4,5-Tetrahydrodipicolinate + H2O <=> CoA + N-Succinyl-2-L-amino-6-oxoheptanedioate (R04365, EC 2.3.1.117). Catalysed by 2,3,4,5-tetrahydropyridine-2,6-dicarboxylate N-succinyltransferase: C9I84_114.
6. N-Succinyl-2-L-amino-6-oxoheptanedioate => N-Succinyl-LL-2,6-diaminoheptanedioate. N-Succinyl-LL-2,6-diaminoheptanedioate + 2-Oxoglutarate <=> N-Succinyl-2-L-amino-6-oxoheptanedioate + L-Glutamate (R04475, EC 2.6.1.17). Catalysed by N-succinyldiaminopimelate aminotransferase: C9I84_113.
7. N-Succinyl-LL-2,6-diaminoheptanedioate => LL-2,6-Diaminoheptanedioate. N-Succinyl-LL-2,6-diaminoheptanedioate + H2O <=> Succinate + LL-2,6-Diaminoheptanedioate (R02734, EC 3.5.1.18). Catalysed by succinyl-diaminopimelate desuccinylase: C9I84_115.
8. LL-2,6-Diaminoheptanedioate <=> meso-2,6-Diaminoheptanedioate (R02735, EC 5.1.1.7). Catalysed by diaminopimelate epimerase: C9I84_021.
9. meso-2,6-Diaminoheptanedioate => L-Lysine. meso-2,6-Diaminoheptanedioate <=> L-Lysine + CO2 (R00451, EC 4.1.1.20). Catalysed by diaminopimelate decarboxylase: C9I84_179.

Tryptophan biosynthesis, chorismate => tryptophan (module M00023, complete in this genome)
1. Chorismate => Anthranilate. Chorismate + Ammonia <=> Anthranilate + Pyruvate + H2O (R00985, EC 4.1.3.27). Catalysed by anthranilate synthase component I: C9I84_049; anthranilate synthase component II: C9I84_048. Alternatively: Chorismate + L-Glutamine <=> Anthranilate + Pyruvate + L-Glutamate (R00986, EC 4.1.3.27). Catalysed by anthranilate synthase component I: C9I84_049; anthranilate synthase component II: C9I84_048.
2. Anthranilate => N-(5-Phospho-D-ribosyl)anthranilate. N-(5-Phospho-D-ribosyl)anthranilate + Diphosphate <=> Anthranilate + 5-Phospho-alpha-D-ribose 1-diphosphate (R01073, EC 2.4.2.18). Catalysed by anthranilate phosphoribosyltransferase: C9I84_047.
3. N-(5-Phospho-D-ribosyl)anthranilate <=> 1-(2-Carboxyphenylamino)-1-deoxy-D-ribulose 5-phosphate (R03509, EC 5.3.1.24). Catalysed by phosphoribosylanthranilate isomerase: C9I84_066.
4. 1-(2-Carboxyphenylamino)-1-deoxy-D-ribulose 5-phosphate => Indoleglycerol phosphate. 1-(2-Carboxyphenylamino)-1-deoxy-D-ribulose 5-phosphate <=> Indoleglycerol phosphate + CO2 + H2O (R03508, EC 4.1.1.48). Catalysed by indole-3-glycerol phosphate synthase: C9I84_046.
5. Indoleglycerol phosphate => L-Tryptophan. L-Serine + Indoleglycerol phosphate <=> L-Tryptophan + D-Glyceraldehyde 3-phosphate + H2O (R02722, EC 4.2.1.20). Catalysed by tryptophan synthase alpha chain: C9I84_068; tryptophan synthase beta chain: C9I84_067.

Threonine biosynthesis, aspartate => homoserine => threonine (module M00018, complete in this genome)
1. L-Aspartate => 4-Phospho-L-aspartate. Reaction R00480 (C9I84_037), as in step 1 of module M00016.
2. 4-Phospho-L-aspartate => L-Aspartate 4-semialdehyde. Reaction R02291 (C9I84_065), as in step 2 of module M00016.
3. L-Aspartate 4-semialdehyde => L-Homoserine. L-Homoserine + NAD+ <=> L-Aspartate 4-semialdehyde + NADH + H+ (R01773, EC 1.1.1.3). Catalysed by homoserine dehydrogenase: C9I84_117. Alternatively: L-Homoserine + NADP+ <=> L-Aspartate 4-semialdehyde + NADPH + H+ (R01775, EC 1.1.1.3). Catalysed by homoserine dehydrogenase: C9I84_117.
4. L-Homoserine => O-Phospho-L-homoserine. ATP + L-Homoserine <=> ADP + O-Phospho-L-homoserine (R01771, EC 2.7.1.39). Catalysed by homoserine kinase type II: C9I84_054.
5. O-Phospho-L-homoserine => L-Threonine. O-Phospho-L-homoserine + H2O <=> L-Threonine + Orthophosphate (R01466, EC 4.2.3.1). Catalysed by threonine synthase: C9I84_116.

Arginine biosynthesis, ornithine => arginine (module M00844, complete in this genome)
1. Carbamoyl phosphate + L-Ornithine => L-Citrulline. Carbamoyl phosphate + L-Ornithine <=> Orthophosphate + L-Citrulline (R01398, EC 2.1.3.3). Catalysed by ornithine carbamoyltransferase: C9I84_096.
2. L-Citrulline + L-Aspartate => N-(L-Arginino)succinate. ATP + L-Citrulline + L-Aspartate <=> AMP + Diphosphate + N-(L-Arginino)succinate (R01954, EC 6.3.4.5). Catalysed by argininosuccinate synthase: C9I84_146.
3. N-(L-Arginino)succinate => L-Arginine + Fumarate. N-(L-Arginino)succinate <=> Fumarate + L-Arginine (R01086, EC 4.3.2.1). Catalysed by argininosuccinate lyase: C9I84_050.

Histidine biosynthesis, PRPP => histidine (module M00026, partly present)
1. 5-Phospho-alpha-D-ribose 1-diphosphate => 1-(5-Phospho-D-ribosyl)-ATP. 1-(5-Phospho-D-ribosyl)-ATP + Diphosphate <=> ATP + 5-Phospho-alpha-D-ribose 1-diphosphate (R01071, EC 2.4.2.17). Catalysed by ATP phosphoribosyltransferase: C9I84_085.
2. 1-(5-Phospho-D-ribosyl)-ATP => Phosphoribosyl-AMP. 1-(5-Phospho-D-ribosyl)-ATP + H2O <=> Phosphoribosyl-AMP + Diphosphate (R04035, EC 3.6.1.31). Catalysed by phosphoribosyl-ATP pyrophosphohydrolase: C9I84_093.
3. Phosphoribosyl-AMP => 5-(5-Phospho-D-ribosylaminoformimino)-1-(5-phosphoribosyl)-imidazole-4-carboxamide. Phosphoribosyl-AMP + H2O <=> 5-(5-Phospho-D-ribosylaminoformimino)-1-(5-phosphoribosyl)-imidazole-4-carboxamide (R04037, EC 3.5.4.19). Catalysed by phosphoribosyl-AMP cyclohydrolase: C9I84_092.
4. 5-(5-Phospho-D-ribosylaminoformimino)-1-(5-phosphoribosyl)-imidazole-4-carboxamide <=> N-(5'-Phospho-D-1'-ribulosylformimino)-5-amino-1-(5''-phospho-D-ribosyl)-4-imidazolecarboxamide (R04640, EC 5.3.1.16). Catalysed by phosphoribosylformimino-5-aminoimidazole carboxamide ribotide isomerase: C9I84_090.
5. N-(5'-Phospho-D-1'-ribulosylformimino)-5-amino-1-(5''-phospho-D-ribosyl)-4-imidazolecarboxamide => D-erythro-1-(Imidazol-4-yl)glycerol 3-phosphate. N-(5'-Phospho-D-1'-ribulosylformimino)-5-amino-1-(5''-phospho-D-ribosyl)-4-imidazolecarboxamide + L-Glutamine <=> D-erythro-1-(Imidazol-4-yl)glycerol 3-phosphate + 1-(5'-Phosphoribosyl)-5-amino-4-imidazolecarboxamide + L-Glutamate (R04558, EC 4.3.2.10). Catalysed by imidazole glycerol-phosphate synthase subunit HisF: C9I84_091; imidazole glycerol-phosphate synthase subunit HisH: C9I84_089.
6. D-erythro-1-(Imidazol-4-yl)glycerol 3-phosphate => 3-(Imidazol-4-yl)-2-oxopropyl phosphate. D-erythro-1-(Imidazol-4-yl)glycerol 3-phosphate <=> 3-(Imidazol-4-yl)-2-oxopropyl phosphate + H2O (R03457, EC 4.2.1.19). Catalysed by imidazoleglycerol-phosphate dehydratase: C9I84_088.
7. 3-(Imidazol-4-yl)-2-oxopropyl phosphate => L-Histidinol phosphate. L-Histidinol phosphate + 2-Oxoglutarate <=> 3-(Imidazol-4-yl)-2-oxopropyl phosphate + L-Glutamate (R03243, EC 2.6.1.9). Catalysed by histidinol-phosphate aminotransferase: C9I84_087.
8. L-Histidinol phosphate => L-Histidinol. Reaction R03013.
9. L-Histidinol => L-Histidinal. L-Histidinol + NAD+ <=> L-Histidinal + NADH + H+ (R03012, EC 1.1.1.23). Catalysed by histidinol dehydrogenase: C9I84_086.
10. L-Histidinal => L-Histidine. L-Histidinal + H2O + NAD+ <=> L-Histidine + NADH + H+ (R01163, EC 1.1.1.23). Catalysed by histidinol dehydrogenase: C9I84_086.

Methionine biosynthesis, aspartate => homoserine => methionine (module M00017, partly present)
1. L-Aspartate => 4-Phospho-L-aspartate. Reaction R00480 (C9I84_037), as in step 1 of module M00016.
2. 4-Phospho-L-aspartate => L-Aspartate 4-semialdehyde. Reaction R02291 (C9I84_065), as in step 2 of module M00016.
3. L-Aspartate 4-semialdehyde => L-Homoserine. Reaction R01773 (C9I84_117), as in step 3 of module M00018. Alternatively: Reaction R01775 (C9I84_117), as in step 3 of module M00018.
4. L-Homoserine => O-Succinyl-L-homoserine. Reaction R01777.
5. O-Succinyl-L-homoserine => L-Cystathionine. Reaction R03260.
6. From the product of step 3: L-Homoserine => O-Phospho-L-homoserine. Reaction R01771 (C9I84_054), as in step 4 of module M00018.
7. O-Phospho-L-homoserine => L-Cystathionine. Reaction R13363.
8. L-Cystathionine => L-Homocysteine. L-Cystathionine + H2O <=> L-Homocysteine + Ammonia + Pyruvate (R01286, EC 4.4.1.13). Catalysed by cysteine-S-conjugate beta-lyase: C9I84_044.
9. L-Homocysteine => L-Methionine. 5-Methyltetrahydropteroyltri-L-glutamate + L-Homocysteine <=> Tetrahydropteroyltri-L-glutamate + L-Methionine (R04405, EC 2.1.1.14). Catalysed by 5-methyltetrahydropteroyltriglutamate--homocysteine methyltransferase: C9I84_042.

Shikimate pathway, phosphoenolpyruvate + erythrose-4P => chorismate (module M00022, partly present)
1. Phosphoenolpyruvate + D-Erythrose 4-phosphate => 2-Dehydro-3-deoxy-D-arabino-heptonate 7-phosphate. Phosphoenolpyruvate + D-Erythrose 4-phosphate + H2O <=> 2-Dehydro-3-deoxy-D-arabino-heptonate 7-phosphate + Orthophosphate (R01826, EC 2.5.1.54). Catalysed by 3-deoxy-7-phosphoheptulonate synthase: C9I84_135.
2. 2-Dehydro-3-deoxy-D-arabino-heptonate 7-phosphate => 3-Dehydroquinate. 2-Dehydro-3-deoxy-D-arabino-heptonate 7-phosphate <=> 3-Dehydroquinate + Orthophosphate (R03083, EC 4.2.3.4). Catalysed by 3-dehydroquinate synthase: C9I84_181.
3. 3-Dehydroquinate => 3-Dehydroshikimate. 3-Dehydroquinate <=> 3-Dehydroshikimate + H2O (R03084, EC 4.2.1.10). Catalysed by 3-dehydroquinate dehydratase II: C9I84_141.
4. 3-Dehydroshikimate => Shikimate. Reaction R02413.
5. Shikimate => Shikimate 3-phosphate. ATP + Shikimate <=> ADP + Shikimate 3-phosphate (R02412, EC 2.7.1.71). Catalysed by shikimate kinase: C9I84_180.
6. Shikimate 3-phosphate => 5-O-(1-Carboxyvinyl)-3-phosphoshikimate. Phosphoenolpyruvate + Shikimate 3-phosphate <=> Orthophosphate + 5-O-(1-Carboxyvinyl)-3-phosphoshikimate (R03460, EC 2.5.1.19). Catalysed by 3-phosphoshikimate 1-carboxyvinyltransferase: C9I84_128.
7. 5-O-(1-Carboxyvinyl)-3-phosphoshikimate => Chorismate. 5-O-(1-Carboxyvinyl)-3-phosphoshikimate <=> Chorismate + Orthophosphate (R01714, EC 4.2.3.5). Catalysed by chorismate synthase: C9I84_105.

Further reactions
Phenylpyruvate => L-Phenylalanine. L-Phenylalanine + 2-Oxoglutarate <=> Phenylpyruvate + L-Glutamate (R00694, EC 2.6.1.9). Catalysed by histidinol-phosphate aminotransferase: C9I84_087.
3-(4-Hydroxyphenyl)pyruvate => L-Tyrosine. L-Tyrosine + 2-Oxoglutarate <=> 3-(4-Hydroxyphenyl)pyruvate + L-Glutamate (R00734, EC 2.6.1.9). Catalysed by histidinol-phosphate aminotransferase: C9I84_087.
D-Ribose 5-phosphate => 5-Phospho-alpha-D-ribose 1-diphosphate. ATP + D-Ribose 5-phosphate <=> AMP + 5-Phospho-alpha-D-ribose 1-diphosphate (R01049, EC 2.7.6.1). Catalysed by ribose-phosphate pyrophosphokinase: C9I84_028.
L-Histidinol => L-Histidine. L-Histidinol + 2 NAD+ + H2O <=> L-Histidine + 2 NADH + 2 H+ (R01158, EC 1.1.1.23). Catalysed by histidinol dehydrogenase: C9I84_086.

Modules complete in this genome
Tryptophan biosynthesis, chorismate => tryptophan (M00023)
PRPP biosynthesis, ribose-5P => PRPP (M00005)
Lysine biosynthesis, succinyl-DAP pathway, aspartate => lysine (M00016)
Threonine biosynthesis, aspartate => homoserine => threonine (M00018)
Arginine biosynthesis, ornithine => arginine (M00844)
